Gut microbiome atlas model msp_0654: Exchange and demand reactions
Organism: Firmicutes bacterium CAG:103 (metagenomic species pangenome msp_0654)
142 reactions.

Boundary reactions, boundary, both ways: Cl-; Cu2+; Mg; Ca2+; H2O; H2; Fe2+; fe3; L-Alanine; L-Arginine; L-Asparagine; L-Aspartate; L-Cysteine; L-Glutamate; L-Glutamine; L-Histidine; L-Isoleucine; L-Leucine; L-Lysine; L-Methionine; L-Phenylalanine; L-Threonine; L-Tryptophan; L-Tyrosine; L-Valine; Glycine; L-Proline; Mn2+; Co2+; Folate; H+; Zn2+; L-Serine.
Boundary reactions, boundary, closed by default: Sulfate; NH3; Nitrite; O2; H2S; Amylotriose; BIOT; Cytidine; Cytosine; D-Alanine; Deoxyguanosine; Deoxyinosine; Deoxyuridine; D-Serine; GLUM; Glycerol; GSH; Guanine; Homocysteine; L-Inositol; Ornithine; PPi; XAN; (R)-3-Hydroxybutanoate; 5'-Deoxyadenosine; Calomide; Cbl; Citrate; Cys-Gly; Glycolaldehyde; Maltohexaose; Methanol; N-Acetyl-D-glucosamine; PM; Putrescine; Sorbitol; Spermidine; Taurine; Thiamin; TRHL; Oxidized glutathione; Adenine; Nicotinamide; 4-Hydroxybenzoate; D-Glutamate; Nitrate; N-Acetyl-D-mannosamine; Siroheme; Menaquinone 7; 2-Demethylmenaquinone 8; Menaquinone 8; Ubiquinone-8; Neu5Ac; Nicotinamide ribonucleotide; 1,2-Diacyl-sn-glycerol dioctadecanoyl; Oxalate; L-Fucose; Arabinan; Amylose; Melitose; H2O2; NO; Sulfite.
Boundary reactions, boundary, leaves the system: Biomass; Butyrate; D-Lactate; Ethanol; Formate; L-Lactate; Propionate; CO2; Acetate; Succinate; (S,S)-2,3-Butanediol; BDOH; Acetaldehyde; Choline; Acetoacetate; Formaldehyde; Fumarate; Isovaleric acid.
Boundary reactions, boundary, enters the system: Phosphate; D-Glucose; Adenosine; AMP; Deoxyadenosine; Deoxycytidine; D-Ribose; Heme; HYXN; Inosine; LACT; L-Arabinose; Maltose; Niacin; Pyridoxal; Riboflavin; Sucrose; Thymidine; Thyminose; Uracil; Uridine; D-Arabinose; PAN; D-Fructose; D-Mannose; beta D-Galactose; Starch; Melibiose.